Polyketide sugar unit biosynthesis in Bordetella parapertussis (strain Bpp5)
Subsystem of Path2Models BMID000000142348, a genome-scale metabolic model of Bordetella parapertussis (strain Bpp5). It holds 3 reactions and 3 genes.
The model assigns no subsystems; reactions are grouped by the KEGG pathway of their KEGG reaction, so a group may be only a fragment of its pathway. Arrows are two-way because the pipeline did not curate directions.

1. dTDP-6-deoxy-L-talose:NADP+ 4-oxidoreductase (MNXR19172_i), EC 1.1.1.133, 1.1.1.134
   H(+) + dTDP-4-dehydro-6-deoxy-L-mannose(2-) + NADPH <=> NADP(+) + dTDP-6-deoxy-beta-L-mannose  (intracellular)
   Genes: BN117_0171

2. dTDP-4-dehydro-6-deoxy-D-glucose 3,5-epimerase (MNXR20325_i), EC 5.1.3.13
   dTDP-4-dehydro-6-deoxy-L-mannose(2-) <=> dTDP-4-dehydro-6-deoxy-alpha-D-glucose  (intracellular)
   Genes: BN117_0170

3. dTDPglucose 4,6-hydro-lyase (MNXR5009_i), EC 4.2.1.46
   H2O + dTDP-4-dehydro-6-deoxy-alpha-D-glucose <=> dTDP-alpha-D-glucose  (intracellular)
   Genes: BN117_0172

Genes: BN117_0171, BN117_0170, BN117_0172